Taurine and hypotaurine metabolism in Gordonibacter pamelaeae 7-10-1-b
Subsystem of Path2Models BMID000000142518, a genome-scale metabolic model of Gordonibacter pamelaeae 7-10-1-b. It holds 3 reactions and 3 genes.
The model assigns no subsystems; reactions are grouped by the KEGG pathway of their KEGG reaction, so a group may be only a fragment of its pathway. Arrows are two-way because the pipeline did not curate directions.

reaction | equation | compartment | EC | gene rule | PMID
3-Sulfo-L-alanine carboxy-lyase (taurine-forming) | H(+) + L-cysteate(1-) ⇌ CO(2) + taurine | intracellular | 4.1.1.-, 4.1.1.15, 4.1.1.29 | GPA_26020 | -
3-Sulfino-L-alanine carboxy-lyase | H(+) + 3-sulfino-L-alanine ⇌ CO(2) + hypotaurine zwitterion | intracellular | 4.1.1.15, 4.1.1.29 | GPA_26020 | -
L-glutamate:NAD+ oxidoreductase (deaminating) | H2O + NAD(+) + L-glutamate ⇌ H(+) + NADH(2-) + NH4(+) + 2-oxoglutarate | intracellular | 1.4.1.2, 1.4.1.3, 1.4.1.4 | GPA_05320 or GPA_25850 | -

Genes: GPA_26020, GPA_05320, GPA_25850